A KEGG organism pathway
Organism: Arthrobacter sp. UKPF54-2 (Prokaryotes > Bacteria > Actinomycetota > Arthrobacter)
Derived from the reference map by orthology, which does not show that the pathway is active here.
Only part of this genome's gene assignments is listed here.

## Reactions
5-Aminopentanoate <=> 5-Oxopentanoate. 5-Aminopentanoate + 2-Oxoglutarate <=> 5-Oxopentanoate + L-Glutamate (R02274, EC 2.6.1.48). Catalysed by 4-aminobutyrate aminotransferase / (S)-3-amino-2-methylpropionate transaminase / 5-aminovalerate transaminase: gabT (E7Y32_08720).
Glutaryl-CoA => Crotonoyl-CoA. Glutaryl-CoA + Electron-transferring flavoprotein <=> Crotonoyl-CoA + Reduced electron-transferring flavoprotein + CO2 (R02488, EC 1.3.8.6). Catalysed by glutaryl-CoA dehydrogenase: E7Y32_00105.
Crotonoyl-CoA => (S)-3-Hydroxybutanoyl-CoA. (S)-3-Hydroxybutanoyl-CoA <=> Crotonoyl-CoA + H2O (R03026, EC 4.2.1.17). Catalysed by enoyl-CoA hydratase: E7Y32_03830.
Acetoacetyl-CoA => Acetyl-CoA. 2 Acetyl-CoA <=> CoA + Acetoacetyl-CoA (R00238, EC 2.3.1.9). Catalysed by acetyl-CoA C-acetyltransferase: E7Y32_03685.
Enzyme N6-(dihydrolipoyl)lysine => Enzyme N6-(lipoyl)lysine. Enzyme N6-(dihydrolipoyl)lysine + NAD+ <=> Enzyme N6-(lipoyl)lysine + NADH + H+ (R07618, EC 1.8.1.4). Catalysed by dihydrolipoyl dehydrogenase: lpdA (E7Y32_15005).

Name of this pathway: Lysine degradation - Arthrobacter sp. UKPF54-2
KEGG pathway artu00310
Class: Metabolism > Amino acid metabolism
